Porphyrin and chlorophyll metabolism in an organism or community that the file does not name
Subsystem of cochliobolus_maize_leaf_community (niazchebuet/mazie_CH), a genome-scale metabolic model of an organism or community that the file does not name. It holds 81 reactions and 64 genes.
The model file names no subsystems; reactions are grouped by the subsystem or pathway that their identifiers have in BiGG, VMH, KEGG or MetaCyc, so a group may be only a fragment of its pathway.

1. Fe(II) oxygen oxidoreductase|Fe2+ oxygen oxidoreductase (R00078[p])
   4 Fe+2 + 4 H+ + Oxygen ⇌ 4 Fe+3 + 2 H2O  (compartment p)
   Genes: fer1

2. Hemoglobin oxygen oxidoreductase (alpha-methylene-oxydizing, hydroxylating) (R03683[p])
   Hemoglobin + 3 Oxygen + FADH2 ⇌ Globin + 3 H2O + Carbon-Monoxide + Fe+3 + FAD + Biliverdin  (compartment p)
   Genes: GRMZM2G157936 or GRMZM2G101004 or GRMZM2G157936 or GRMZM2G043277 or GRMZM2G101004 or GRMZM2G043277

3. Bilirubin NADP+ oxidoreductase (R02393[p])
   H+ + NADPH + Biliverdin → Bilirubin + NADP  (compartment p)

4. (3Z)-phytochromobilin ferredoxin oxidoreductase (R03678[p])
   (3Z)-Phytochromobilin + 2 Oxidized Ferredoxin ⇌ 2 Reduced Ferredoxin + Biliverdin  (compartment p)
   Genes: elm1

5. protoheme ferro-lyase (protoporphyrin-forming) (R00310[q])
   Fe+2 + Protoporphyrin → Heme + 2 H+  (q)
   Genes: GRMZM2G047095

6. protoheme IX farnesyltransferase (R07411[q])
   H2O + Heme + Farnesyl-Pp ⇌ Heme O + Diphosphate  (q)
   Genes: GRMZM2G178859

7. S-adenosyl-L-methionine uroporphyrin-III C-methyltransferase (R03194[m])
   Uroporphyrinogen Iii + 2 S-Adenosyl-L-Methionine → Dihydrosirohydrochlorin + 2 Adenosyl-Homo-Cys  (mitochondrion)
   Genes: GRMZM2G105604

8. S-adenosyl-L-methionine uroporphyrin-III C-methyltransferase (R03194[x])
   Uroporphyrinogen Iii + 2 S-Adenosyl-L-Methionine → Dihydrosirohydrochlorin + 2 Adenosyl-Homo-Cys  (compartment x)
   Genes: GRMZM2G105604

9. S-adenosyl-L-methionine uroporphyrin-III C-methyltransferase (R03194[n])
   Uroporphyrinogen Iii + 2 S-Adenosyl-L-Methionine → Dihydrosirohydrochlorin + 2 Adenosyl-Homo-Cys  (nucleus)
   Genes: GRMZM2G105604

10. (3Z)-phytochromobilin ferredoxin oxidoreductase (R03678[q])
   (3Z)-Phytochromobilin + 2 Oxidized Ferredoxin ⇌ 2 Reduced Ferredoxin + Biliverdin  (q)
   Genes: elm1

11. Bilirubin NADP+ oxidoreductase (R02393[q])
   H+ + NADPH + Biliverdin → Bilirubin + NADP  (q)

12. Hemoglobin oxygen oxidoreductase (alpha-methylene-oxydizing, hydroxylating) (R03683[q])
   Hemoglobin + 3 Oxygen + FADH2 ⇌ Fe+3 + Globin + 3 H2O + Carbon-Monoxide + Biliverdin + FAD  (q)
   Genes: GRMZM2G157936 or GRMZM2G101004 or GRMZM2G157936 or GRMZM2G043277 or GRMZM2G101004 or GRMZM2G043277

13. Magnesium-protoporphyrin IX chelatase (R03877[m])
   Magnesium Cation + Protoporphyrin + H2O + ATP → Magnesium Protoporphyrin + 2 H+ + ADP + Orthophosphate  (mitochondrion)
   Genes: GRMZM2G323024

14. Magnesium-protoporphyrin IX chelatase (R03877[n])
   Magnesium Cation + Protoporphyrin + H2O + ATP → Magnesium Protoporphyrin + 2 H+ + ADP + Orthophosphate  (nucleus)
   Genes: GRMZM2G323024

15. Nicotinate-nucleotide dimethylbenzimidazole phospho-D-ribosyltransferase (R04148[c])
   Dimethylbenzimidazole + Nicotinate D-Ribonucleotide ⇌ Alpha-Ribazole-5-P + H+ + Niacine  (cytosol)
   Genes: GRMZM2G149189

16. Nicotinate-nucleotide dimethylbenzimidazole phospho-D-ribosyltransferase (R04148[p])
   Dimethylbenzimidazole + Nicotinate D-Ribonucleotide ⇌ Alpha-Ribazole-5-P + H+ + Niacine  (compartment p)
   Genes: GRMZM2G149189

17. Nicotinate-nucleotide dimethylbenzimidazole phospho-D-ribosyltransferase (R04148[d])
   Dimethylbenzimidazole + Nicotinate D-Ribonucleotide ⇌ Alpha-Ribazole-5-P + H+ + Niacine  (d)
   Genes: GRMZM2G149189

18. Nicotinate-nucleotide dimethylbenzimidazole phospho-D-ribosyltransferase (R04148[q])
   Dimethylbenzimidazole + Nicotinate D-Ribonucleotide ⇌ Alpha-Ribazole-5-P + H+ + Niacine  (q)
   Genes: GRMZM2G149189

19. Uroporphyrinogen I carboxy-lyase (R04972[p])
   Uroporphyrinogen I → Coproporphyrinogen I + 4 CO2  (compartment p)
   Genes: GRMZM2G024738 or GRMZM2G025031 or GRMZM2G377609 or GRMZM2G046468 or GRMZM2G365644 or les22

20. Uroporphyrinogen I carboxy-lyase (R04972[q])
   Uroporphyrinogen I → Coproporphyrinogen I + 4 CO2  (q)
   Genes: GRMZM2G024738 or GRMZM2G025031 or GRMZM2G377609 or GRMZM2G046468 or GRMZM2G365644 or les22

21. chlorophyllide-a NADP+ oxidoreductase (R06272[p])
   Divinyl Chlorophyllide A + H+ + NADPH ⇌ NADP + Chlorophyllide  (compartment p)
   Genes: GRMZM2G063048

22. chlorophyllide-a phytyl-diphosphate phytyltransferase (R06284[p])
   Chlorophyllide + Phytyl Diphosphate ⇌ Diphosphate + Chlorophyll A  (compartment p)
   Genes: GRMZM2G162672

23. rxn04164 (R06288[p])
   Divinylchlorophyll A ⇌ Chlorophyll A  (compartment p)

24. chlorophyllide-a,NADPH oxygen 7(1)-oxidoreductase (hydroxylating) (R08203[p])
   H+ + NADPH + Oxygen + Chlorophyllide → 7(1)-Hydroxychlorophyllide A + H2O + NADP  (compartment p)
   Genes: GRMZM2G171390 or GRMZM2G038487

25. 7(1)-hydroxychlorophyllide-a,NADPH oxygen 7(1)-oxidoreductase (R08204[p])
   H+ + NADPH + Oxygen + 7(1)-Hydroxychlorophyllide A → Chlorophyllide B + 2 H2O + NADP  (compartment p)
   Genes: GRMZM2G171390 or GRMZM2G038487

26. chlorophyllide-b phytyl-diphosphate phytyltransferase (R09067[p])
   Phytyl Diphosphate + Chlorophyllide B → Chlorophyll B + Diphosphate  (compartment p)

27. 7(1)-hydroxychlorophyll-a NAD+ oxidoreductase (R09069[p])
   H+ + NADH + Chlorophyll B → NAD + 7(1)-Hydroxychlorophyll A  (compartment p)
   Genes: GRMZM2G065194 or GRMZM2G170013

28. chlorophyllide-a NADP+ oxidoreductase (R06272[q])
   Divinyl Chlorophyllide A + H+ + NADPH ⇌ NADP + Chlorophyllide  (q)
   Genes: GRMZM2G063048

29. chlorophyllide-a phytyl-diphosphate phytyltransferase (R06284[q])
   Chlorophyllide + Phytyl Diphosphate ⇌ Diphosphate + Chlorophyll A  (q)
   Genes: GRMZM2G162672

30. chlorophyll chlorophyllidohydrolase (R05618[q])
   H2O + Chlorophyll A → Phytol + Chlorophyllide  (q)
   Genes: GRMZM2G170734 or GRMZM2G127421

31. chlorophyllide-a,NADPH oxygen 7(1)-oxidoreductase (hydroxylating) (R08203[q])
   H+ + NADPH + Oxygen + Chlorophyllide → 7(1)-Hydroxychlorophyllide A + H2O + NADP  (q)
   Genes: GRMZM2G171390 or GRMZM2G038487

32. 7(1)-hydroxychlorophyllide-a,NADPH oxygen 7(1)-oxidoreductase (R08204[q])
   H+ + NADPH + Oxygen + 7(1)-Hydroxychlorophyllide A → Chlorophyllide B + 2 H2O + NADP  (q)
   Genes: GRMZM2G171390 or GRMZM2G038487

33. chlorophyllide-b phytyl-diphosphate phytyltransferase (R09067[q])
   Phytyl Diphosphate + Chlorophyllide B → Chlorophyll B + Diphosphate  (q)

34. 7(1)-hydroxychlorophyll-a NAD+ oxidoreductase (R09069[q])
   NADH + H+ + Chlorophyll B → NAD + 7(1)-Hydroxychlorophyll A  (q)
   Genes: GRMZM2G065194 or GRMZM2G170013

35. chlorophyllide magnesium-lyase (pheophorbide-forming) (R09033[q])
   2 H+ + Chlorophyllide → Magnesium Cation + Pheophorbide A  (q)

36. Magnesium-protoporphyrin IX chelatase (R03877[q])
   Magnesium Cation + H2O + ATP + Protoporphyrin → Magnesium Protoporphyrin + 2 H+ + Orthophosphate + ADP  (q)
   Genes: GRMZM2G323024

37. S-adenosyl-L-methionine magnesium-protoporphyrin-IX O-methyltransferase (R04237[q])
   S-Adenosyl-L-Methionine + Magnesium Protoporphyrin → Magnesium Protoporphyrin Monomethyl Ester + Adenosyl-Homo-Cys  (q)
   Genes: GRMZM2G161673

38. pheophorbide-a,NADPH oxygen oxidoreductase (biladiene-forming) (R08921[q])
   Pheophorbide A + H+ + NADPH + Oxygen → Red Chlorophyll Catabolite + NADP  (q)
   Genes: GRMZM2G349062 or lls1

39. primary fluorescent chlorophyll catabolite NADP+ oxidoreductase (R09032[q])
   H+ + NADPH + Red Chlorophyll Catabolite → Primary Fluorescent Chlorophyll Catabolite + NADP  (q)
   Genes: GRMZM2G458824

40. pheophorbide-a hydrolase (decarboxylating) (R08974[q])
   H2O + Pheophorbide A → Pyropheophorbide A + CO2 + Methanol  (q)

41. rxn04164 (R06288[q])
   Divinylchlorophyll A ⇌ Chlorophyll A  (q)

42. chlorophyllide-a NADP+ 7,8-oxidoreductase (R06286[q])
   NADP + Divinyl Chlorophyllide A ⇌ Divinyl-Protochlorophyllide-A + H+ + NADPH  (q)
   Genes: GRMZM2G073351 or GRMZM2G084958 or GRMZM2G073351 or lls1 or GRMZM2G073351 or GRMZM2G036455 or GRMZM2G084958 or lls1 or GRMZM2G084958 or GRMZM2G036455 or lls1 or GRMZM2G036455

43. chlorophyllide-a NADP+ oxidoreductase (R06896[q])
   H+ + NADPH + Divinyl-Protochlorophyllide-A → Mono-Vinyl-Protochlorophyllide-A + NADP  (q)
   Genes: GRMZM2G063048

44. coproporphyrinogen-III S-adenosyl-L-methionine oxidoreductase(decarboxylating) (R06895[m])
   Coproporphyrinogen Iii + 2 S-Adenosyl-L-Methionine → Protoporphyrinogen + 2 L-Methionine + 2 5'-Deoxyadenosine + 2 CO2  (mitochondrion)
   Genes: GRMZM2G105436

45. coproporphyrinogen-III S-adenosyl-L-methionine oxidoreductase(decarboxylating) (R06895[x])
   Coproporphyrinogen Iii + 2 S-Adenosyl-L-Methionine → Protoporphyrinogen + 2 CO2 + 2 5'-Deoxyadenosine + 2 L-Methionine  (compartment x)
   Genes: GRMZM2G105436

46. coproporphyrinogen-III S-adenosyl-L-methionine oxidoreductase(decarboxylating) (R06895[n])
   Coproporphyrinogen Iii + 2 S-Adenosyl-L-Methionine → Protoporphyrinogen + 2 L-Methionine + 2 5'-Deoxyadenosine + 2 CO2  (nucleus)
   Genes: GRMZM2G105436

47. 5-aminolevulinate hydro-lyase (adding 5-aminolevulinate and cyclizing  porphobilinogen-forming) (R00036[p])
   2 5-Amino-Levulinate → Porphobilinogen + 2 H2O  (compartment p)
   Genes: GRMZM2G397247

48. porphobilinogen (4-[2-carboxyethyl]-3-[carboxymethyl]pyrrol-2-yl)methyltransferase (hydrolysing)|porphobilinogen ammonia-lyase (polymerizing) (R00084[p])
   H2O + 4 Porphobilinogen → 4 Ammonia + Hydroxymethylbilane  (compartment p)
   Genes: GRMZM2G026117 or GRMZM2G133885 or GRMZM2G083932 or GRMZM2G133885 or GRMZM2G076981 or GRMZM2G133885 or GRMZM2G025885 or GRMZM2G133885 or cf1 or GRMZM2G133885 or ahh1 or GRMZM2G133885 or GRMZM2G047800 or GRMZM2G133885 or GRMZM2G011085 or GRMZM2G133885 or GRMZM2G041159 or GRMZM2G133885 or GRMZM2G111909 or GRMZM2G133885 or GRMZM2G308463 or GRMZM2G133885 or GRMZM2G066840 or GRMZM2G133885 or GRMZM2G001814 or GRMZM2G083932 or GRMZM2G076981 or GRMZM2G083932 or GRMZM2G025885 or GRMZM2G083932 or cf1 or GRMZM2G083932 or ahh1 or GRMZM2G083932 or GRMZM2G047800 or GRMZM2G083932 or GRMZM2G011085 or GRMZM2G083932 or GRMZM2G041159 or GRMZM2G083932 or GRMZM2G111909 or GRMZM2G083932 or GRMZM2G308463 or GRMZM2G083932 or GRMZM2G066840 or GRMZM2G083932 or GRMZM2G001814 or GRMZM2G076981 or GRMZM2G025885 or GRMZM2G076981 or cf1 or GRMZM2G076981 or ahh1 or GRMZM2G076981 or GRMZM2G047800 or GRMZM2G076981 or GRMZM2G011085 or GRMZM2G076981 or GRMZM2G041159 or GRMZM2G076981 or GRMZM2G111909 or GRMZM2G076981 or GRMZM2G308463 or GRMZM2G076981 or GRMZM2G066840 or GRMZM2G076981 or GRMZM2G001814 or GRMZM2G025885 or cf1 or GRMZM2G025885 or ahh1 or GRMZM2G025885 or GRMZM2G047800 or GRMZM2G025885 or GRMZM2G011085 or GRMZM2G025885 or GRMZM2G041159 or GRMZM2G025885 or GRMZM2G111909 or GRMZM2G025885 or GRMZM2G308463 or GRMZM2G025885 or GRMZM2G066840 or GRMZM2G025885 or GRMZM2G001814 or cf1 or ahh1 or cf1 or GRMZM2G047800 or cf1 or GRMZM2G011085 or cf1 or GRMZM2G041159 or cf1 or GRMZM2G111909 or cf1 or GRMZM2G308463 or cf1 or GRMZM2G066840 or cf1 or GRMZM2G001814 or ahh1 or GRMZM2G047800 or ahh1 or GRMZM2G011085 or ahh1 or GRMZM2G041159 or ahh1 or GRMZM2G111909 or ahh1 or GRMZM2G308463 or ahh1 or GRMZM2G066840 or ahh1 or GRMZM2G001814 or GRMZM2G047800 or GRMZM2G011085 or GRMZM2G047800 or GRMZM2G041159 or GRMZM2G047800 or GRMZM2G111909 or GRMZM2G047800 or GRMZM2G308463 or GRMZM2G047800 or GRMZM2G066840 or GRMZM2G047800 or GRMZM2G001814 or GRMZM2G011085 or GRMZM2G041159 or GRMZM2G011085 or GRMZM2G111909 or GRMZM2G011085 or GRMZM2G308463 or GRMZM2G011085 or GRMZM2G066840 or GRMZM2G011085 or GRMZM2G001814 or GRMZM2G041159 or GRMZM2G111909 or GRMZM2G041159 or GRMZM2G308463 or GRMZM2G041159 or GRMZM2G066840 or GRMZM2G041159 or GRMZM2G001814 or GRMZM2G111909 or GRMZM2G308463 or GRMZM2G111909 or GRMZM2G066840 or GRMZM2G111909 or GRMZM2G001814 or GRMZM2G308463 or GRMZM2G066840 or GRMZM2G308463 or GRMZM2G001814 or GRMZM2G066840 or GRMZM2G001814

49. Hydroxymethylbilane hydro-lyase(cyclizing) (R03165[p])
   Hydroxymethylbilane → Uroporphyrinogen Iii + H2O  (compartment p)
   Genes: GRMZM2G147955 or GRMZM2G093197 or GRMZM2G147955 or AC209626.2_FGP013 or GRMZM2G093197 or AC209626.2_FGP013

50. S-adenosyl-L-methionine uroporphyrin-III C-methyltransferase (R03194[p])
   2 S-Adenosyl-L-Methionine + Uroporphyrinogen Iii → Dihydrosirohydrochlorin + 2 Adenosyl-Homo-Cys  (compartment p)
   Genes: GRMZM2G105604

51. S-Adenosyl-L-methionine uroporphyrin-III C-methyltransferase (R03947[p])
   NAD + Dihydrosirohydrochlorin → H+ + NADH + Sirohydrochlorin  (compartment p)

52. S-Adenosyl-L-methionine uroporphyrin-III C-methyltransferase (R02864[p])
   Sirohydrochlorin + Fe+2 → Siroheme + 2 H+  (compartment p)

53. Uroporphyrinogen-III carboxy-lyase (R03197[p])
   Uroporphyrinogen Iii → Coproporphyrinogen Iii + 4 CO2  (compartment p)
   Genes: GRMZM2G377609

54. Coproporphyrinogen oxygen oxidoreductase(decarboxylating) (R03220[p])
   Oxygen + Coproporphyrinogen Iii → Protoporphyrinogen + 2 H2O + 2 CO2  (compartment p)
   Genes: GRMZM2G032282

55. protoporphyrinogen-IX oxygen oxidoreductase (R03222[p])
   3 Oxygen + Protoporphyrinogen → 3 Hydrogen Peroxide + Protoporphyrin  (compartment p)
   Genes: GRMZM2G039396 or GRMZM2G364901

56. protoheme ferro-lyase (protoporphyrin-forming) (R00310[p])
   Protoporphyrin + Fe+2 → Heme + 2 H+  (compartment p)
   Genes: GRMZM2G047095

57. protoheme IX farnesyltransferase (R07411[p])
   H2O + Heme + Farnesyl-Pp ⇌ Heme O + Diphosphate  (compartment p)
   Genes: GRMZM2G178859

58. Magnesium-protoporphyrin IX chelatase (R03877[p])
   Magnesium Cation + H2O + ATP + Protoporphyrin → Magnesium Protoporphyrin + 2 H+ + Orthophosphate + ADP  (compartment p)
   Genes: GRMZM2G323024

59. S-adenosyl-L-methionine magnesium-protoporphyrin-IX O-methyltransferase (R04237[p])
   S-Adenosyl-L-Methionine + Magnesium Protoporphyrin → Magnesium Protoporphyrin Monomethyl Ester + Adenosyl-Homo-Cys  (compartment p)
   Genes: GRMZM2G161673

60. magnesium-protoporphyrin-IX 13-monomethyl ester,NADPH oxygen oxidoreductase (hydroxylating) (R06265[p])
   H+ + NADPH + Oxygen + Magnesium Protoporphyrin Monomethyl Ester → 13-Hydroxy-Magnesium-Protoporp + H2O + NADP  (compartment p)
   Genes: GRMZM2G043109

61. magnesium-protoporphyrin-IX 13-monomethyl ester,NADPH:oxygen (R06266[p])
   H+ + NADPH + Oxygen + 13-Hydroxy-Magnesium-Protoporp → 13(1)-Oxo-Magnesium-Protoporphyrin Ix 13-Monomethyl Ester + 2 H2O + NADP  (compartment p)
   Genes: GRMZM2G043109

62. magnesium-protoporphyrin-IX 13-monomethyl ester,NADPH:oxygen (R06267[p])
   H+ + NADPH + Oxygen + 13(1)-Oxo-Magnesium-Protoporphyrin Ix 13-Monomethyl Ester → Divinyl-Protochlorophyllide-A + 2 H2O + NADP  (compartment p)
   Genes: GRMZM2G043109

63. rxn11667 (R06270[p])
   Acceptor + 13(1)-Oxo-Magnesium-Protoporphyrin Ix 13-Monomethyl Ester ⇌ Donor-H2 + Divinyl-Protochlorophyllide-A  (compartment p)

64. chlorophyllide-a NADP+ oxidoreductase (R06896[p])
   H+ + NADPH + Divinyl-Protochlorophyllide-A → NADP + Mono-Vinyl-Protochlorophyllide-A  (compartment p)
   Genes: GRMZM2G063048

65. Chlorophyllide-a NADP+ 7,8-oxidoreductase (R03845[p])
   Mono-Vinyl-Protochlorophyllide-A + H+ + NADPH → NADP + Chlorophyllide  (compartment p)
   Genes: GRMZM2G073351 or GRMZM2G084958 or GRMZM2G073351 or lls1 or GRMZM2G073351 or GRMZM2G036455 or GRMZM2G084958 or lls1 or GRMZM2G084958 or GRMZM2G036455 or lls1 or GRMZM2G036455

66. coproporphyrinogen-III S-adenosyl-L-methionine oxidoreductase(decarboxylating) (R06895[p])
   2 S-Adenosyl-L-Methionine + Coproporphyrinogen Iii → 2 CO2 + 2 L-Methionine + 2 5'-Deoxyadenosine + Protoporphyrinogen  (compartment p)
   Genes: GRMZM2G105436

67. 5-aminolevulinate hydro-lyase (adding 5-aminolevulinate and cyclizing  porphobilinogen-forming) (R00036[q])
   2 5-Amino-Levulinate → Porphobilinogen + 2 H2O  (q)
   Genes: GRMZM2G397247

68. porphobilinogen (4-[2-carboxyethyl]-3-[carboxymethyl]pyrrol-2-yl)methyltransferase (hydrolysing)|porphobilinogen ammonia-lyase (polymerizing) (R00084[q])
   H2O + 4 Porphobilinogen → Hydroxymethylbilane + 4 Ammonia  (q)
   Genes: GRMZM2G026117 or GRMZM2G133885 or GRMZM2G083932 or GRMZM2G133885 or GRMZM2G076981 or GRMZM2G133885 or GRMZM2G025885 or GRMZM2G133885 or cf1 or GRMZM2G133885 or ahh1 or GRMZM2G133885 or GRMZM2G047800 or GRMZM2G133885 or GRMZM2G011085 or GRMZM2G133885 or GRMZM2G041159 or GRMZM2G133885 or GRMZM2G111909 or GRMZM2G133885 or GRMZM2G308463 or GRMZM2G133885 or GRMZM2G066840 or GRMZM2G133885 or GRMZM2G001814 or GRMZM2G083932 or GRMZM2G076981 or GRMZM2G083932 or GRMZM2G025885 or GRMZM2G083932 or cf1 or GRMZM2G083932 or ahh1 or GRMZM2G083932 or GRMZM2G047800 or GRMZM2G083932 or GRMZM2G011085 or GRMZM2G083932 or GRMZM2G041159 or GRMZM2G083932 or GRMZM2G111909 or GRMZM2G083932 or GRMZM2G308463 or GRMZM2G083932 or GRMZM2G066840 or GRMZM2G083932 or GRMZM2G001814 or GRMZM2G076981 or GRMZM2G025885 or GRMZM2G076981 or cf1 or GRMZM2G076981 or ahh1 or GRMZM2G076981 or GRMZM2G047800 or GRMZM2G076981 or GRMZM2G011085 or GRMZM2G076981 or GRMZM2G041159 or GRMZM2G076981 or GRMZM2G111909 or GRMZM2G076981 or GRMZM2G308463 or GRMZM2G076981 or GRMZM2G066840 or GRMZM2G076981 or GRMZM2G001814 or GRMZM2G025885 or cf1 or GRMZM2G025885 or ahh1 or GRMZM2G025885 or GRMZM2G047800 or GRMZM2G025885 or GRMZM2G011085 or GRMZM2G025885 or GRMZM2G041159 or GRMZM2G025885 or GRMZM2G111909 or GRMZM2G025885 or GRMZM2G308463 or GRMZM2G025885 or GRMZM2G066840 or GRMZM2G025885 or GRMZM2G001814 or cf1 or ahh1 or cf1 or GRMZM2G047800 or cf1 or GRMZM2G011085 or cf1 or GRMZM2G041159 or cf1 or GRMZM2G111909 or cf1 or GRMZM2G308463 or cf1 or GRMZM2G066840 or cf1 or GRMZM2G001814 or ahh1 or GRMZM2G047800 or ahh1 or GRMZM2G011085 or ahh1 or GRMZM2G041159 or ahh1 or GRMZM2G111909 or ahh1 or GRMZM2G308463 or ahh1 or GRMZM2G066840 or ahh1 or GRMZM2G001814 or GRMZM2G047800 or GRMZM2G011085 or GRMZM2G047800 or GRMZM2G041159 or GRMZM2G047800 or GRMZM2G111909 or GRMZM2G047800 or GRMZM2G308463 or GRMZM2G047800 or GRMZM2G066840 or GRMZM2G047800 or GRMZM2G001814 or GRMZM2G011085 or GRMZM2G041159 or GRMZM2G011085 or GRMZM2G111909 or GRMZM2G011085 or GRMZM2G308463 or GRMZM2G011085 or GRMZM2G066840 or GRMZM2G011085 or GRMZM2G001814 or GRMZM2G041159 or GRMZM2G111909 or GRMZM2G041159 or GRMZM2G308463 or GRMZM2G041159 or GRMZM2G066840 or GRMZM2G041159 or GRMZM2G001814 or GRMZM2G111909 or GRMZM2G308463 or GRMZM2G111909 or GRMZM2G066840 or GRMZM2G111909 or GRMZM2G001814 or GRMZM2G308463 or GRMZM2G066840 or GRMZM2G308463 or GRMZM2G001814 or GRMZM2G066840 or GRMZM2G001814

69. Hydroxymethylbilane hydro-lyase(cyclizing) (R03165[q])
   Hydroxymethylbilane → Uroporphyrinogen Iii + H2O  (q)
   Genes: GRMZM2G147955 or GRMZM2G093197 or GRMZM2G147955 or AC209626.2_FGP013 or GRMZM2G093197 or AC209626.2_FGP013

70. S-adenosyl-L-methionine uroporphyrin-III C-methyltransferase (R03194[q])
   2 S-Adenosyl-L-Methionine + Uroporphyrinogen Iii → Dihydrosirohydrochlorin + 2 Adenosyl-Homo-Cys  (q)
   Genes: GRMZM2G105604

71. S-Adenosyl-L-methionine uroporphyrin-III C-methyltransferase (R03947[q])
   NAD + Dihydrosirohydrochlorin → NADH + H+ + Sirohydrochlorin  (q)

72. S-Adenosyl-L-methionine uroporphyrin-III C-methyltransferase (R02864[q])
   Sirohydrochlorin + Fe+2 → Siroheme + 2 H+  (q)

73. Uroporphyrinogen-III carboxy-lyase (R03197[q])
   Uroporphyrinogen Iii → Coproporphyrinogen Iii + 4 CO2  (q)
   Genes: GRMZM2G377609

74. Coproporphyrinogen oxygen oxidoreductase(decarboxylating) (R03220[q])
   Oxygen + Coproporphyrinogen Iii → Protoporphyrinogen + 2 H2O + 2 CO2  (q)
   Genes: GRMZM2G032282

75. coproporphyrinogen-III S-adenosyl-L-methionine oxidoreductase(decarboxylating) (R06895[q])
   2 S-Adenosyl-L-Methionine + Coproporphyrinogen Iii → 2 CO2 + 2 L-Methionine + 2 5'-Deoxyadenosine + Protoporphyrinogen  (q)
   Genes: GRMZM2G105436

76. (S)-4-Amino-5-oxopentanoate 4,5-aminomutase (R02272[p])
   (S)-4-Amino-5-Oxopentanoate → 5-Amino-Levulinate  (compartment p)
   Genes: GRMZM2G116258

77. (S)-4-Amino-5-oxopentanoate 4,5-aminomutase (R02272[q])
   (S)-4-Amino-5-Oxopentanoate → 5-Amino-Levulinate  (q)
   Genes: GRMZM2G116258

78. L-glutamate-semialdehyde  NADP+ oxidoreductase(L-glutamyl-tRNA(Glu)-forming) (R04109[p])
   L-Glutamyl-tRNA(Glu) + H+ + NADPH → Glt-tRNAs + NADP + (S)-4-Amino-5-Oxopentanoate  (compartment p)
   Genes: GRMZM2G177412 or GRMZM2G107402

79. L-glutamate tRNA(Glu) ligase (AMP-forming) (R05578[p])
   ATP + Glt + Glt-tRNAs → Diphosphate + AMP + L-Glutamyl-tRNA(Glu)  (compartment p)
   Genes: GRMZM2G057491 or GRMZM2G046932 or AC234196.1_FG004 or GRMZM2G032049 or GRMZM5G891373 or AC233922.1_FGP004 or GRMZM2G048012

80. L-glutamate-semialdehyde  NADP+ oxidoreductase(L-glutamyl-tRNA(Glu)-forming) (R04109[q])
   L-Glutamyl-tRNA(Glu) + H+ + NADPH → Glt-tRNAs + NADP + (S)-4-Amino-5-Oxopentanoate  (q)
   Genes: GRMZM2G177412 or GRMZM2G107402

81. L-glutamate tRNA(Glu) ligase (AMP-forming) (R05578[q])
   ATP + Glt + Glt-tRNAs → Diphosphate + AMP + L-Glutamyl-tRNA(Glu)  (q)
   Genes: GRMZM2G057491 or GRMZM2G046932 or AC234196.1_FG004 or GRMZM2G032049 or GRMZM5G891373 or AC233922.1_FGP004 or GRMZM2G048012

Genes: GRMZM2G397247, fer1, GRMZM2G026117, GRMZM2G133885, GRMZM2G083932, GRMZM2G076981, GRMZM2G025885, cf1, ahh1, GRMZM2G047800, GRMZM2G011085, GRMZM2G041159, GRMZM2G111909, GRMZM2G308463, GRMZM2G066840, GRMZM2G001814, GRMZM2G047095, GRMZM2G116258, GRMZM2G147955, GRMZM2G093197, AC209626.2_FGP013, GRMZM2G105604, GRMZM2G377609, GRMZM2G032282, GRMZM2G039396, GRMZM2G364901, elm1, GRMZM2G157936, GRMZM2G101004, GRMZM2G043277, GRMZM2G073351, GRMZM2G084958, lls1, GRMZM2G036455, GRMZM2G323024, GRMZM2G177412, GRMZM2G107402, GRMZM2G149189, GRMZM2G161673, GRMZM2G024738, GRMZM2G025031, GRMZM2G046468, GRMZM2G365644, les22, GRMZM2G057491, GRMZM2G046932, AC234196.1_FG004, GRMZM2G032049, GRMZM5G891373, AC233922.1_FGP004, GRMZM2G048012, GRMZM2G170734, GRMZM2G127421, GRMZM2G043109, GRMZM2G063048, GRMZM2G162672, GRMZM2G105436, GRMZM2G178859, GRMZM2G171390, GRMZM2G038487, GRMZM2G349062, GRMZM2G458824, GRMZM2G065194, GRMZM2G170013